Glutathione metabolism in an organism or community that the file does not name
Subsystem of Model Exported from COBRA Toolbox (emilpaulitz/PCM), a genome-scale metabolic model of an organism or community that the file does not name. It holds 7 reactions and 7 genes.

reaction | equation | compartment | EC | gene rule | PMID
Isocitrate:NADP+ oxidoreductase (decarboxylating) | NADP+ + Isocitrate ⇌ NADPH + CO2, carbon dioxide + alpha-Ketoglutarate, 2-Oxoglutarate | chloroplast | 1.1.1.42 | lcl_NC_016135.3_prot_XP_003581407.1_1845 | -
5-oxo-L-proline amidohydrolase (ATP-hydrolysing) | 2 H2O, water + Adenosine 5-triphosphate + 5-Oxoproline → Adenosine 5-diphosphate + Orthophosphate + Glutamate + 2 H+, proton | chloroplast | 3.5.2.9 | Potri.017G124400 or Potri.004G091000 | -
L-glutamate:L-cysteine gamma-ligase (ADP-forming) | Adenosine 5-triphosphate + Glutamate + Cysteine → Adenosine 5-diphosphate + Orthophosphate + gamma-L-Glutamyl-L-cysteine | chloroplast | 6.3.2.2 | lcl_NC_016132.3_prot_XP_003569058.1_5101 | -
gamma-L-glutamyl-L-cysteine:glycine ligase (ADP-forming) | Adenosine 5-triphosphate + Glycine + gamma-L-Glutamyl-L-cysteine → Adenosine 5-diphosphate + Orthophosphate + Glutathione + 2 H+, proton | chloroplast | 6.3.2.3 | - | -
glutathione gamma-glutamylaminopeptidase | H2O, water + Glutathione → Glutamate + Cys-Gly | chloroplast | 3.4.19.13 | unknown gene | -
L-cysteinylglycine dipeptidase | H2O, water + Cys-Gly → Glycine + Cysteine | chloroplast | 3.4.11.1, 3.4.11.2, 3.4.11.23, 3.4.13.- | LOC100838708 or LOC112272028 | -
glutathione:NADP+ oxidoreductase | NADPH + H+, proton + Glutathione disulfide → NADP+ + 2 Glutathione | chloroplast | 1.8.1.7 | LOC100836968 | -

Genes: LOC100836968, lcl_NC_016135.3_prot_XP_003581407.1_1845, lcl_NC_016132.3_prot_XP_003569058.1_5101, LOC100838708, LOC112272028, Potri.017G124400, Potri.004G091000